AGORA 1.03 Microbacterium oleivorans NBRC 103075: Alanine and aspartate metabolism
Organism: Microbacterium oleivorans NBRC 103075
11 reactions and 14 genes.

1. Alanine dehydrogenase (EC 1.4.1.1)
   L-alanine + H2O + NAD+ <=> H+ + NADH + Ammonium + pyruvate  (cytosol)
   Genes: g.241914.CDS.2748

2. ala-L[c]:3-oxopropanoate aminotransferase
   2-methyl-3-oxopropanoate + L-alanine <=> (S)-3-aminoisobutyric acid + pyruvate  (cytosol)
   Genes: g.241914.CDS.1839

3. Alanine Racemase, EC 5.1.1.1
   L-alanine <=> D-alanine  (cytosol)
   Genes: g.241914.CDS.47

4. D-alanine--D-alanine ligase (EC 6.3.2.4)
   2 D-alanine + ATP => ADP + D-Alanyl-D-alanine + H+ + phosphate  (cytosol)
   Genes: unknown gene

5. N-Acetyl-L-Aspartate Amidohydrolase, EC 3.5.1.14, 3.5.1.15
   N-acetyl-L-aspartate(2-) + H2O => acetate + L-aspartate(1-)  (cytosol)
   Genes: g.241914.CDS.2044

6. argininosuccinate synthase, reversible
   L-aspartate(1-) + ATP + L-citrulline <=> AMP + N(omega)-(L-Arginino)succinate + H+ + Diphosphate  (cytosol)
   Genes: g.241914.CDS.1036

7. Argininosuccinate Lyase, EC 4.3.2.1
   N(omega)-(L-Arginino)succinate <=> L-argininium(1+) + Fumarate  (cytosol)
   Genes: g.241914.CDS.2058

8. Asparagine Synthase (Glutamine-Hydrolysing), EC 6.3.5.4
   L-aspartate(1-) + ATP + L-glutamine + H2O => AMP + L-asparagine + L-glutamate(1-) + H+ + Diphosphate  (cytosol)
   Genes: g.241914.CDS.417

9. L-Asparagine Amidohydrolase / Cyanoamino Acid Metabolism / Nitrogen Metabolism Ec:3.5.1.1 Ec:3.5.1.38
   L-asparagine + H2O => L-aspartate(1-) + Ammonium  (cytosol)
   Genes: g.241914.CDS.2442

10. L-aspartase, EC 4.3.1.1
   L-aspartate(1-) => Fumarate + Ammonium  (cytosol)
   Genes: g.241914.CDS.2628 or g.241914.CDS.2373

11. Aspartate Transaminase, EC 2.6.1.1
   2-Oxoglutarate + L-aspartate(1-) <=> L-glutamate(1-) + Oxaloacetate  (cytosol)
   Genes: g.241914.CDS.1928 or g.241914.CDS.545 or g.241914.CDS.2503 or g.241914.CDS.559